Cardiolipin Biosynthesis CL(20:3(8Z,11Z,14Z)/18:2(9Z,12Z)/18:2(9Z,12Z)/18:2(9Z,12Z)) (SMP0095044, PW096065)

Organism: Rattus norvegicus
Category: Metabolic

Description:
Cardiolipin (CL) is an important component of the inner mitochondrial membrane where it constitutes about 20% of the total lipid composition. It is essential for the optimal function of numerous enzymes that are involved in mitochondrial energy metabolism (Wikipedia). Cardiolipin biosynthesis occurs mainly in the mitochondria, but there also exists an alternative synthesis route for CDP-diacylglycerol that takes place in the endoplasmic reticulum. This second route may supplement this pathway. All membrane-localized enzymes are coloured dark green in the image. First, dihydroxyacetone phosphate (or glycerone phosphate) from glycolysis is used by the cytosolic enzyme glycerol-3-phosphate dehydrogenase [NAD(+)] to synthesize sn-glycerol 3-phosphate. Second, the mitochondrial outer membrane enzyme glycerol-3-phosphate acyltransferase esterifies an acyl-group to the sn-1 position of sn-glycerol 3-phosphate to form 1-acyl-sn-glycerol 3-phosphate (lysophosphatidic acid or LPA). Third, the enzyme 1-acyl-sn-glycerol-3-phosphate acyltransferase converts LPA into phosphatidic acid (PA or 1,2-diacyl-sn-glycerol 3-phosphate) by esterifying an acyl-group to the sn-2 position of the glycerol backbone. PA is then transferred to the inner mitochondrial membrane to continue cardiolipin synthesis. Fourth, magnesium-dependent phosphatidate cytidylyltransferase catalyzes the conversion of PA into CDP-diacylglycerol. Fifth, CDP-diacylglycerol--glycerol-3-phosphate 3-phosphatidyltransferase synthesizes phosphatidylglycerophosphate (PGP). Sixth, phosphatidylglycerophosphatase and protein-tyrosine phosphatase dephosphorylates PGP to form phosphatidylglycerol (PG). Last, cardiolipin synthase catalyzes the synthesis of cardiolipin by transferring a phosphatidyl group from a second CDP-diacylglycerol to PG. It requires a divalent metal cation cofactor.

Reactions and transport:
1. NADH + Dihydroxyacetone phosphate + Hydrogen Ion => NAD + Glycerol 3-phosphate; catalysed by Glycerol-3-phosphate dehydrogenase [NAD(+)], cytoplasmic (Gpd1l)
2. Dihomo-gamma-Linolenoyl-CoA + Glycerol 3-phosphate => Coenzyme A + LPA(20:3(8Z,11Z,14Z)/0:0); catalysed by Glycerol-3-phosphate acyltransferase 2, mitochondrial (Gpat2)
3. Linoleoyl-CoA + LPA(20:3(8Z,11Z,14Z)/0:0) => Coenzyme A + PA(20:3(8Z,11Z,14Z)/18:2(9Z,12Z)); catalysed by 1-acylglycerol-3-phosphate O-acyltransferase 1
4. Transport: PA(20:3(8Z,11Z,14Z)/18:2(9Z,12Z)) [Mitochondrial Outer Membrane] => PA(20:3(8Z,11Z,14Z)/18:2(9Z,12Z)) [Mitochondrial Inner Membrane]
5. Cytidine triphosphate + PA(20:3(8Z,11Z,14Z)/18:2(9Z,12Z)) => CDP-DG(20:3(8Z,11Z,14Z)/18:2(9Z,12Z)) + Pyrophosphate; catalysed by Phosphatidate cytidylyltransferase (Cds2); EC 2.7.7.41
6. CDP-DG(20:3(8Z,11Z,14Z)/18:2(9Z,12Z)) + Glycerol 3-phosphate => Cytidine monophosphate + PGP(20:3(8Z,11Z,14Z)/18:2(9Z,12Z)); catalysed by CDP-diacylglycerol--glycerol-3-phosphate 3-phosphatidyltransferase (Pgs1); EC 2.7.8.5
7. Water + PGP(20:3(8Z,11Z,14Z)/18:2(9Z,12Z)) => PG(20:3(8Z,11Z,14Z)/18:2(9Z,12Z)) + Phosphate; catalysed by Phosphatidylglycerophosphatase and protein-tyrosine phosphatase 1 (Ptpmt1)
8. PG(20:3(8Z,11Z,14Z)/18:2(9Z,12Z)) + CDP-DG(18:2(9Z,12Z)/18:2(9Z,12Z)) => Cytidine monophosphate + CL(20:3(8Z,11Z,14Z)/18:2(9Z,12Z)/18:2(9Z,12Z)/18:2(9Z,12Z)); catalysed by Cardiolipin synthase (CMP-forming) (Crls1)

Linked pathways:
Glycolysis via Dihydroxyacetone phosphate

Proteins:
Phosphatidate cytidylyltransferase (Cds2, G3V8W2); Phosphatidylglycerophosphatase and protein-tyrosine phosphatase 1 (Ptpmt1, G3V7B6); CDP-diacylglycerol--glycerol-3-phosphate 3-phosphatidyltransferase (Pgs1, D4A5W8); Cardiolipin synthase (CMP-forming) (Crls1, Q5U2V5); Glycerol-3-phosphate dehydrogenase [NAD(+)] (Gpd1l, D3ZAP9); Glycerol-3-phosphate acyltransferase 2, mitochondrial (Gpat2, D3ZI76); 1-acylglycerol-3-phosphate O-acyltransferase 1

Metabolites:
CDP-DG(18:2(9Z,12Z)/18:2(9Z,12Z)); CDP-DG(20:3(8Z,11Z,14Z)/18:2(9Z,12Z)); CL(20:3(8Z,11Z,14Z)/18:2(9Z,12Z)/18:2(9Z,12Z)/18:2(9Z,12Z)); Coenzyme A; Cytidine monophosphate; Cytidine triphosphate; Dihomo-gamma-Linolenoyl-CoA; Dihydroxyacetone phosphate; Glycerol 3-phosphate; Hydrogen Ion; LPA(20:3(8Z,11Z,14Z)/0:0); Linoleoyl-CoA; NAD; NADH; PA(20:3(8Z,11Z,14Z)/18:2(9Z,12Z)); PG(20:3(8Z,11Z,14Z)/18:2(9Z,12Z)); PGP(20:3(8Z,11Z,14Z)/18:2(9Z,12Z)); Phosphate; Pyrophosphate; Water